Valine, leucine, and isoleucine metabolism in Parasutterella excrementihominis YIT 11859
Subsystem of EMBL GEMs Parasutterella excrementihominis YIT 11859, a genome-scale metabolic model of Parasutterella excrementihominis YIT 11859. It holds 16 reactions and 12 genes.
The model file names no subsystems; reactions are grouped by the subsystem or pathway that their identifiers have in BiGG, VMH, KEGG or MetaCyc, so a group may be only a fragment of its pathway.

reaction | equation | compartment | EC | gene rule | PMID
ACLS: Acetolactate synthase | H+ + 2 Pyruvate → (S)-2-Acetolactate + CO2 | cytosol | 2.2.1.6 | ilvN [WP_008863271_1] and ilvB [WP_008863272_1] | -
KARA1: Ketol-acid reductoisomerase (2,3-dihydroxy-3-methylbutanoate) | (R)-2,3-Dihydroxy-3-methylbutanoate + NADP+ ⇌ (S)-2-Acetolactate + H+ + NADPH | cytosol | 1.1.1.86 | ilvC [WP_008812043_1] | -
DHAD1: Dihydroxy-acid dehydratase (2,3-dihydroxy-3-methylbutanoate) | (R)-2,3-Dihydroxy-3-methylbutanoate → 3-Methyl-2-oxobutanoate + H2O | cytosol | 4.2.1.9 | ilvD [WP_008864190_1] | -
IPPS: 2-isopropylmalate synthase | 3-Methyl-2-oxobutanoate + Acetyl-CoA + H2O → 3-Carboxy-3-hydroxy-4-methylpentanoate + CoA + H+ | cytosol | 2.3.3.13 | HMPREF9439_RS09775 [WP_008864719_1] | -
IPPMIb: 2-isopropylmalate hydratase | 2-Isopropylmaleate + H2O ⇌ 3-Carboxy-3-hydroxy-4-methylpentanoate | cytosol | 4.2.1.33 | leuC [WP_008864796_1] or (leuD [WP_008811072_1] and leuC [WP_008864796_1]) | -
VALTA: Valine transaminase | 2-Oxoglutarate + L-Valine ⇌ 3-Methyl-2-oxobutanoate + L-Glutamate | cytosol | 2.6.1.6 | HMPREF9439_RS11315 [WP_008864967_1] | -
ILETA: Isoleucine transaminase | 2-Oxoglutarate + L-Isoleucine ⇌ (S)-3-Methyl-2-oxopentanoate + L-Glutamate | cytosol | 2.6.1.42 | HMPREF9439_RS11315 [WP_008864967_1] | -
LEUTA: Leucine transaminase | 2-Oxoglutarate + L-Leucine ⇌ 4-Methyl-2-oxopentanoate + L-Glutamate | cytosol | 2.6.1.67 | HMPREF9439_RS11315 [WP_008864967_1] | -
LEUTAi: Leucine transaminase (irreversible) | 4-Methyl-2-oxopentanoate + L-Glutamate → 2-Oxoglutarate + L-Leucine | cytosol | 2.6.1.67 | HMPREF9439_RS07205 [WP_021868127_1] | -
IPMD: 3-isopropylmalate dehydrogenase | 3-Carboxy-2-hydroxy-4-methylpentanoate + NAD+ → 3-Carboxy-4-methyl-2-oxopentanoate + H+ + NADH | cytosol | 1.1.1.85 | leuB [WP_008864795_1] | -
OMCDC: 2-Oxo-4-methyl-3-carboxypentanoate decarboxylation | 3-Carboxy-4-methyl-2-oxopentanoate + H+ → 4-Methyl-2-oxopentanoate + CO2 | cytosol | 1.1.1.85 | none (spontaneous) | -
IPPMIa: 3-isopropylmalate dehydratase | 3-Carboxy-2-hydroxy-4-methylpentanoate ⇌ 2-Isopropylmaleate + H2O | cytosol | 4.2.1.33 | leuC [WP_008864796_1] or (leuD [WP_008811072_1] and leuC [WP_008864796_1]) | -
THRD_L: L-threonine deaminase | L-Threonine → 2-Oxobutanoate + Ammonium | cytosol | 4.3.1.19 | HMPREF9439_RS08240 [WP_008811817_1] or ilvA [WP_008863443_1] | -
ACHBS: 2-aceto-2-hydroxybutanoate synthase | 2-Oxobutanoate + H+ + Pyruvate → (S)-2-Aceto-2-hydroxybutanoate + CO2 | cytosol | 2.2.1.6 | ilvN [WP_008863271_1] and ilvB [WP_008863272_1] | -
KARA2: Ketol-acid reductoisomerase (2-Acetolactate) | (S)-2-Aceto-2-hydroxybutanoate + H+ + NADPH ⇌ (R)-2,3-Dihydroxy-3-methylpentanoate + NADP+ | cytosol | 1.1.1.86 | ilvC [WP_008812043_1] | -
DHAD2: Dihydroxy-acid dehydratase (2,3-dihydroxy-3-methylpentanoate) | (R)-2,3-Dihydroxy-3-methylpentanoate → (S)-3-Methyl-2-oxopentanoate + H2O | cytosol | 4.2.1.9 | ilvD [WP_008864190_1] | -